Gut microbiome atlas model msp_0011: Phenylalanine metabolism
Organism: Bacteroides thetaiotaomicron (metagenomic species pangenome msp_0011)
5 reactions.
The model file names no subsystems; reactions are grouped by the subsystem or pathway that their identifiers have in BiGG, VMH, KEGG or MetaCyc, so a group may be only a fragment of its pathway.

reaction | equation | compartment | EC | gene rule | PMID
rxn00171: acetaldehyde:NAD+ oxidoreductase (CoA-acetylating) | NAD + CoA + Acetaldehyde => NADH + Acetyl-CoA + H+ | cytosol | 1.2.1.10 | - | -
rxn00493: L-Phenylalanine:2-oxoglutarate aminotransferase | 2-Oxoglutarate + L-Phenylalanine <=> L-Glutamate + Phenylpyruvate | cytosol | 2.6.1.1, 2.6.1.1, 2.6.1.9, 2.6.1.5, 2.6.1.57, 2.6.1.58, 2.6.1.9 | - | -
rxn01426: S-Adenosyl-L-methionine:caffeoyl-CoA 3-O-methyltransferase | S-Adenosyl-L-methionine + Caffeoyl-CoA => S-Adenosyl-homocysteine + H+ + Feruloyl-CoA | cytosol | 2.1.1.104 | - | -
rxn01842: Phenylacetate:CoA ligase | ATP + CoA + PACT => PPi + AMP + Phenylacetyl-CoA | cytosol | 6.2.1.30 | - | -
rxn04750: (S)-3-hydroxyacyl-CoA:NAD+ oxidoreductase | NADH + H+ + 3-Oxoadipyl-CoA => NAD + (3S)-3-Hydroxyadipyl-CoA | cytosol | 1.1.1.35 | - | -